A KEGG organism pathway
Organism: Hymenobacter monticola (Prokaryotes > Bacteria > Bacteroidota > Hymenobacter)
Projected from a reference pathway through KEGG orthologs, so not all of it need apply to this organism.

[Reaction sequence 1]
1. Acetyl-[acyl-carrier protein] + Malonyl-[acyl-carrier protein] => Acetoacetyl-[acp]. Acetyl-[acyl-carrier protein] + Malonyl-[acyl-carrier protein] <=> Acetoacetyl-[acp] + CO2 + Acyl-carrier protein (R04355, EC 2.3.1.179). Catalysed by 3-oxoacyl-[acyl-carrier-protein] synthase II: fabF (MTP16_11510).
2. Acetoacetyl-[acp] => (3R)-3-Hydroxybutanoyl-[acyl-carrier protein]. (3R)-3-Hydroxybutanoyl-[acyl-carrier protein] + NADP+ <=> Acetoacetyl-[acp] + NADPH + H+ (R04533, EC 1.1.1.100). Catalysed by 3-oxoacyl-[acyl-carrier protein] reductase: MTP16_03405, MTP16_05715, MTP16_13805, fabG (MTP16_18475).
3. (3R)-3-Hydroxybutanoyl-[acyl-carrier protein] => But-2-enoyl-[acyl-carrier protein]. (3R)-3-Hydroxybutanoyl-[acyl-carrier protein] <=> But-2-enoyl-[acyl-carrier protein] + H2O (R04428, EC 4.2.1.59). Catalysed by UDP-3-O-[3-hydroxymyristoyl] N-acetylglucosamine deacetylase / 3-hydroxyacyl-[acyl-carrier-protein] dehydratase: MTP16_17340.
4. But-2-enoyl-[acyl-carrier protein] => Butyryl-[acp]. Butyryl-[acp] + NAD+ <=> But-2-enoyl-[acyl-carrier protein] + NADH + H+ (R04429, EC 1.3.1.9). Catalysed by enoyl-[acyl-carrier protein] reductase I: MTP16_12285. Alternatively: Butyryl-[acp] + NADP+ <=> But-2-enoyl-[acyl-carrier protein] + NADPH + H+ (R04430, EC 1.3.1.10). Catalysed by enoyl-[acyl-carrier protein] reductase I: MTP16_12285.
5. Butyryl-[acp] + Malonyl-[acyl-carrier protein] => 3-Oxohexanoyl-[acp]. Butyryl-[acp] + Malonyl-[acyl-carrier protein] <=> 3-Oxohexanoyl-[acp] + CO2 + Acyl-carrier protein (R04952, EC 2.3.1.179). Catalysed by 3-oxoacyl-[acyl-carrier-protein] synthase II: fabF.
6. 3-Oxohexanoyl-[acp] => (3R)-3-Hydroxyhexanoyl-[acyl-carrier protein]. (3R)-3-Hydroxyhexanoyl-[acyl-carrier protein] + NADP+ <=> 3-Oxohexanoyl-[acp] + NADPH + H+ (R04953, EC 1.1.1.100). Catalysed by 3-oxoacyl-[acyl-carrier protein] reductase: MTP16_03405, MTP16_05715, MTP16_13805, fabG.
7. (3R)-3-Hydroxyhexanoyl-[acyl-carrier protein] => trans-Hex-2-enoyl-[acp]. (3R)-3-Hydroxyhexanoyl-[acyl-carrier protein] <=> trans-Hex-2-enoyl-[acp] + H2O (R04954, EC 4.2.1.59). Catalysed by UDP-3-O-[3-hydroxymyristoyl] N-acetylglucosamine deacetylase / 3-hydroxyacyl-[acyl-carrier-protein] dehydratase: MTP16_17340.
8. trans-Hex-2-enoyl-[acp] => Hexanoyl-[acp]. Hexanoyl-[acp] + NAD+ <=> trans-Hex-2-enoyl-[acp] + NADH + H+ (R04955, EC 1.3.1.9). Catalysed by enoyl-[acyl-carrier protein] reductase I: MTP16_12285. Alternatively: Hexanoyl-[acp] + NADP+ <=> trans-Hex-2-enoyl-[acp] + NADPH + H+ (R04956, EC 1.3.1.10). Catalysed by enoyl-[acyl-carrier protein] reductase I: MTP16_12285.
9. Hexanoyl-[acp] + Malonyl-[acyl-carrier protein] => 3-Oxooctanoyl-[acp]. Hexanoyl-[acp] + Malonyl-[acyl-carrier protein] <=> 3-Oxooctanoyl-[acp] + CO2 + Acyl-carrier protein (R04957, EC 2.3.1.179). Catalysed by 3-oxoacyl-[acyl-carrier-protein] synthase II: fabF.
10. 3-Oxooctanoyl-[acp] => (3R)-3-Hydroxyoctanoyl-[acyl-carrier protein]. (3R)-3-Hydroxyoctanoyl-[acyl-carrier protein] + NADP+ <=> 3-Oxooctanoyl-[acp] + NADPH + H+ (R04536, EC 1.1.1.100). Catalysed by 3-oxoacyl-[acyl-carrier protein] reductase: MTP16_03405, MTP16_05715, MTP16_13805, fabG.
11. (3R)-3-Hydroxyoctanoyl-[acyl-carrier protein] => trans-Oct-2-enoyl-[acp]. (3R)-3-Hydroxyoctanoyl-[acyl-carrier protein] <=> trans-Oct-2-enoyl-[acp] + H2O (R04537, EC 4.2.1.59). Catalysed by UDP-3-O-[3-hydroxymyristoyl] N-acetylglucosamine deacetylase / 3-hydroxyacyl-[acyl-carrier-protein] dehydratase: MTP16_17340.
12. trans-Oct-2-enoyl-[acp] => Octanoyl-[acp]. Octanoyl-[acp] + NAD+ <=> trans-Oct-2-enoyl-[acp] + NADH + H+ (R04958, EC 1.3.1.9). Catalysed by enoyl-[acyl-carrier protein] reductase I: MTP16_12285. Alternatively: Octanoyl-[acp] + NADP+ <=> trans-Oct-2-enoyl-[acp] + NADPH + H+ (R04959, EC 1.3.1.10). Catalysed by enoyl-[acyl-carrier protein] reductase I: MTP16_12285.
13. Octanoyl-[acp] + Malonyl-[acyl-carrier protein] => 3-Oxodecanoyl-[acp]. Octanoyl-[acp] + Malonyl-[acyl-carrier protein] <=> 3-Oxodecanoyl-[acp] + CO2 + Acyl-carrier protein (R04960, EC 2.3.1.179). Catalysed by 3-oxoacyl-[acyl-carrier-protein] synthase II: fabF.
14. 3-Oxodecanoyl-[acp] => (3R)-3-Hydroxydecanoyl-[acyl-carrier protein]. (3R)-3-Hydroxydecanoyl-[acyl-carrier protein] + NADP+ <=> 3-Oxodecanoyl-[acp] + NADPH (R04534, EC 1.1.1.100). Catalysed by 3-oxoacyl-[acyl-carrier protein] reductase: MTP16_03405, MTP16_05715, MTP16_13805, fabG.
15. (3R)-3-Hydroxydecanoyl-[acyl-carrier protein] => trans-Dec-2-enoyl-[acp]. (3R)-3-Hydroxydecanoyl-[acyl-carrier protein] <=> trans-Dec-2-enoyl-[acp] + H2O (R04535, EC 4.2.1.59). Catalysed by UDP-3-O-[3-hydroxymyristoyl] N-acetylglucosamine deacetylase / 3-hydroxyacyl-[acyl-carrier-protein] dehydratase: MTP16_17340.
16. trans-Dec-2-enoyl-[acp] => Decanoyl-[acp]. Decanoyl-[acp] + NAD+ <=> trans-Dec-2-enoyl-[acp] + NADH + H+ (R04961, EC 1.3.1.9). Catalysed by enoyl-[acyl-carrier protein] reductase I: MTP16_12285. Alternatively: Decanoyl-[acp] + NADP+ <=> trans-Dec-2-enoyl-[acp] + NADPH + H+ (R04962, EC 1.3.1.10). Catalysed by enoyl-[acyl-carrier protein] reductase I: MTP16_12285.
17. Decanoyl-[acp] + Malonyl-[acyl-carrier protein] => 3-Oxododecanoyl-[acp]. Decanoyl-[acp] + Malonyl-[acyl-carrier protein] <=> 3-Oxododecanoyl-[acp] + CO2 + Acyl-carrier protein (R04963, EC 2.3.1.179). Catalysed by 3-oxoacyl-[acyl-carrier-protein] synthase II: fabF.
18. 3-Oxododecanoyl-[acp] => (3R)-3-Hydroxydodecanoyl-[acyl-carrier protein]. (3R)-3-Hydroxydodecanoyl-[acyl-carrier protein] + NADP+ <=> 3-Oxododecanoyl-[acp] + NADPH + H+ (R04964, EC 1.1.1.100). Catalysed by 3-oxoacyl-[acyl-carrier protein] reductase: MTP16_03405, MTP16_05715, MTP16_13805, fabG.
19. (3R)-3-Hydroxydodecanoyl-[acyl-carrier protein] => trans-Dodec-2-enoyl-[acp]. (3R)-3-Hydroxydodecanoyl-[acyl-carrier protein] <=> trans-Dodec-2-enoyl-[acp] + H2O (R04965, EC 4.2.1.59). Catalysed by UDP-3-O-[3-hydroxymyristoyl] N-acetylglucosamine deacetylase / 3-hydroxyacyl-[acyl-carrier-protein] dehydratase: MTP16_17340.
20. trans-Dodec-2-enoyl-[acp] => Dodecanoyl-[acyl-carrier protein]. Dodecanoyl-[acyl-carrier protein] + NAD+ <=> trans-Dodec-2-enoyl-[acp] + NADH + H+ (R04724, EC 1.3.1.9). Catalysed by enoyl-[acyl-carrier protein] reductase I: MTP16_12285. Alternatively: Dodecanoyl-[acyl-carrier protein] + NADP+ <=> trans-Dodec-2-enoyl-[acp] + NADPH + H+ (R04725, EC 1.3.1.10). Catalysed by enoyl-[acyl-carrier protein] reductase I: MTP16_12285.
21. Dodecanoyl-[acyl-carrier protein] + Malonyl-[acyl-carrier protein] => 3-Oxotetradecanoyl-[acp]. Dodecanoyl-[acyl-carrier protein] + Malonyl-[acyl-carrier protein] <=> 3-Oxotetradecanoyl-[acp] + CO2 + Acyl-carrier protein (R04726, EC 2.3.1.179). Catalysed by 3-oxoacyl-[acyl-carrier-protein] synthase II: fabF.
22. 3-Oxotetradecanoyl-[acp] => (3R)-3-Hydroxytetradecanoyl-[acyl-carrier protein]. (3R)-3-Hydroxytetradecanoyl-[acyl-carrier protein] + NADP+ <=> 3-Oxotetradecanoyl-[acp] + NADPH + H+ (R04566, EC 1.1.1.100). Catalysed by 3-oxoacyl-[acyl-carrier protein] reductase: MTP16_03405, MTP16_05715, MTP16_13805, fabG.
23. (3R)-3-Hydroxytetradecanoyl-[acyl-carrier protein] => trans-Tetradec-2-enoyl-[acp]. (3R)-3-Hydroxytetradecanoyl-[acyl-carrier protein] <=> trans-Tetradec-2-enoyl-[acp] + H2O (R04568, EC 4.2.1.59). Catalysed by UDP-3-O-[3-hydroxymyristoyl] N-acetylglucosamine deacetylase / 3-hydroxyacyl-[acyl-carrier-protein] dehydratase: MTP16_17340.
24. trans-Tetradec-2-enoyl-[acp] => Tetradecanoyl-[acp]. Tetradecanoyl-[acp] + NAD+ <=> trans-Tetradec-2-enoyl-[acp] + NADH + H+ (R04966, EC 1.3.1.9). Catalysed by enoyl-[acyl-carrier protein] reductase I: MTP16_12285. Alternatively: Tetradecanoyl-[acp] + NADP+ <=> trans-Tetradec-2-enoyl-[acp] + NADPH + H+ (R04967, EC 1.3.1.10). Catalysed by enoyl-[acyl-carrier protein] reductase I: MTP16_12285.
25. Tetradecanoyl-[acp] + Malonyl-[acyl-carrier protein] => 3-Oxohexadecanoyl-[acp]. Tetradecanoyl-[acp] + Malonyl-[acyl-carrier protein] <=> 3-Oxohexadecanoyl-[acp] + CO2 + Acyl-carrier protein (R04968, EC 2.3.1.179). Catalysed by 3-oxoacyl-[acyl-carrier-protein] synthase II: fabF.
26. 3-Oxohexadecanoyl-[acp] => (3R)-3-Hydroxypalmitoyl-[acyl-carrier protein]. (3R)-3-Hydroxypalmitoyl-[acyl-carrier protein] + NADP+ <=> 3-Oxohexadecanoyl-[acp] + NADPH + H+ (R04543, EC 1.1.1.100). Catalysed by 3-oxoacyl-[acyl-carrier protein] reductase: MTP16_03405, MTP16_05715, MTP16_13805, fabG.
27. (3R)-3-Hydroxypalmitoyl-[acyl-carrier protein] => trans-Hexadec-2-enoyl-[acp]. (3R)-3-Hydroxypalmitoyl-[acyl-carrier protein] <=> trans-Hexadec-2-enoyl-[acp] + H2O (R04544, EC 4.2.1.59). Catalysed by UDP-3-O-[3-hydroxymyristoyl] N-acetylglucosamine deacetylase / 3-hydroxyacyl-[acyl-carrier-protein] dehydratase: MTP16_17340.
28. trans-Hexadec-2-enoyl-[acp] => Hexadecanoyl-[acp]. Hexadecanoyl-[acp] + NAD+ <=> trans-Hexadec-2-enoyl-[acp] + NADH + H+ (R04969, EC 1.3.1.9). Catalysed by enoyl-[acyl-carrier protein] reductase I: MTP16_12285. Alternatively: Hexadecanoyl-[acp] + NADP+ <=> trans-Hexadec-2-enoyl-[acp] + NADPH + H+ (R04970, EC 1.3.1.10). Catalysed by enoyl-[acyl-carrier protein] reductase I: MTP16_12285.

[Reaction sequence 2 (genes listed for only part of it)]
1. Acetyl-CoA => Malonyl-CoA. ATP + Acetyl-CoA + HCO3- <=> ADP + Orthophosphate + Malonyl-CoA (R00742, EC 6.4.1.2). Catalysed by acetyl-CoA carboxylase, biotin carboxylase subunit: accC (MTP16_17600), accC (MTP16_18845); acetyl-CoA carboxylase carboxyl transferase subunit alpha: MTP16_19280; acetyl-CoA carboxylase carboxyl transferase subunit beta: accD (MTP16_00760); acetyl-CoA carboxylase biotin carboxyl carrier protein: accB (MTP16_18840).
2. Malonyl-CoA => Malonyl-[acyl-carrier protein]. Malonyl-CoA + Acyl-carrier protein <=> CoA + Malonyl-[acyl-carrier protein] (R01626, EC 2.3.1.39). Catalysed by [acyl-carrier-protein] S-malonyltransferase: fabD (MTP16_14140).
3. From the substrate of step 1: Acetyl-CoA => Acetyl-[acyl-carrier protein]. Reaction R01624. No gene is listed for this step.
4. Acetyl-[acyl-carrier protein] + Malonyl-[acyl-carrier protein] => Acetoacetyl-[acp]. Reaction R04355 (fabF), as in step 1 of reaction sequence 1.
- Alternative to steps 3-4: Acetyl-CoA + Malonyl-[acyl-carrier protein] => Acetoacetyl-[acp]. Acetyl-CoA + Malonyl-[acyl-carrier protein] <=> Acetoacetyl-[acp] + CoA + CO2 (R10707, EC 2.3.1.180). Catalysed by 3-oxoacyl-[acyl-carrier-protein] synthase III: MTP16_07080, MTP16_15940, MTP16_18830.

[Reaction sequence 3 (genes listed for only part of it)]
1. Palmitoyl-CoA => trans-Hexadec-2-enoyl-CoA. Reaction R01279. No gene is listed for this step.
2. trans-Hexadec-2-enoyl-CoA <=> (S)-3-Hydroxyhexadecanoyl-CoA. (S)-3-Hydroxyhexadecanoyl-CoA <=> trans-Hexadec-2-enoyl-CoA + H2O (R04738, EC 4.2.1.17). Catalysed by enoyl-CoA hydratase: MTP16_19755.
3. (S)-3-Hydroxyhexadecanoyl-CoA <=> 3-Oxopalmitoyl-CoA. (S)-3-Hydroxyhexadecanoyl-CoA + NAD+ <=> 3-Oxopalmitoyl-CoA + NADH + H+ (R04737, EC 1.1.1.35). Catalysed by 3-hydroxyacyl-CoA dehydrogenase: MTP16_08995.
4. 3-Oxopalmitoyl-CoA <=> Tetradecanoyl-CoA + Acetyl-CoA. Tetradecanoyl-CoA + Acetyl-CoA <=> CoA + 3-Oxopalmitoyl-CoA (R03991, EC 2.3.1.16). Catalysed by acetyl-CoA acyltransferase: MTP16_09005.
5. Tetradecanoyl-CoA => trans-Tetradec-2-enoyl-CoA. Reaction R03990. No gene is listed for this step.
6. trans-Tetradec-2-enoyl-CoA <=> (S)-3-Hydroxytetradecanoyl-CoA. (S)-3-Hydroxytetradecanoyl-CoA <=> trans-Tetradec-2-enoyl-CoA + H2O (R04740, EC 4.2.1.17). Catalysed by enoyl-CoA hydratase: MTP16_19755.
7. (S)-3-Hydroxytetradecanoyl-CoA <=> 3-Oxotetradecanoyl-CoA. (S)-3-Hydroxytetradecanoyl-CoA + NAD+ <=> 3-Oxotetradecanoyl-CoA + NADH (R04739, EC 1.1.1.35). Catalysed by 3-hydroxyacyl-CoA dehydrogenase: MTP16_08995.
8. 3-Oxotetradecanoyl-CoA <=> Lauroyl-CoA + Acetyl-CoA. Lauroyl-CoA + Acetyl-CoA <=> CoA + 3-Oxotetradecanoyl-CoA (R03858, EC 2.3.1.16). Catalysed by acetyl-CoA acyltransferase: MTP16_09005.
9. Lauroyl-CoA => 2-trans-Dodecenoyl-CoA. Reaction R03857. No gene is listed for this step.
10. 2-trans-Dodecenoyl-CoA <=> (S)-3-Hydroxydodecanoyl-CoA. (S)-3-Hydroxydodecanoyl-CoA <=> 2-trans-Dodecenoyl-CoA + H2O (R04170, EC 4.2.1.17). Catalysed by enoyl-CoA hydratase: MTP16_19755.
11. (S)-3-Hydroxydodecanoyl-CoA <=> 3-Oxododecanoyl-CoA. (S)-3-Hydroxydodecanoyl-CoA + NAD+ <=> 3-Oxododecanoyl-CoA + NADH + H+ (R04741, EC 1.1.1.35). Catalysed by 3-hydroxyacyl-CoA dehydrogenase: MTP16_08995.
12. 3-Oxododecanoyl-CoA <=> Decanoyl-CoA + Acetyl-CoA. Decanoyl-CoA + Acetyl-CoA <=> CoA + 3-Oxododecanoyl-CoA (R04742, EC 2.3.1.16). Catalysed by acetyl-CoA acyltransferase: MTP16_09005.
13. Decanoyl-CoA => trans-Dec-2-enoyl-CoA. Reaction R04754. No gene is listed for this step.
14. trans-Dec-2-enoyl-CoA <=> (S)-Hydroxydecanoyl-CoA. (S)-Hydroxydecanoyl-CoA <=> trans-Dec-2-enoyl-CoA + H2O (R04744, EC 4.2.1.17). Catalysed by enoyl-CoA hydratase: MTP16_19755.
15. (S)-Hydroxydecanoyl-CoA <=> 3-Oxodecanoyl-CoA. (S)-Hydroxydecanoyl-CoA + NAD+ <=> 3-Oxodecanoyl-CoA + NADH + H+ (R04743, EC 1.1.1.35). Catalysed by 3-hydroxyacyl-CoA dehydrogenase: MTP16_08995.
16. 3-Oxodecanoyl-CoA <=> Octanoyl-CoA + Acetyl-CoA. Octanoyl-CoA + Acetyl-CoA <=> CoA + 3-Oxodecanoyl-CoA (R03778, EC 2.3.1.16). Catalysed by acetyl-CoA acyltransferase: MTP16_09005.
17. Octanoyl-CoA => trans-Oct-2-enoyl-CoA. Reaction R03777. No gene is listed for this step.
18. trans-Oct-2-enoyl-CoA <=> (S)-3-Hydroxyoctanoyl-CoA. (S)-3-Hydroxyoctanoyl-CoA <=> trans-Oct-2-enoyl-CoA + H2O (R04746, EC 4.2.1.17). Catalysed by enoyl-CoA hydratase: MTP16_19755.
19. (S)-3-Hydroxyoctanoyl-CoA <=> 3-Oxooctanoyl-CoA. (S)-3-Hydroxyoctanoyl-CoA + NAD+ <=> 3-Oxooctanoyl-CoA + NADH + H+ (R04745, EC 1.1.1.35). Catalysed by 3-hydroxyacyl-CoA dehydrogenase: MTP16_08995.
20. 3-Oxooctanoyl-CoA <=> Hexanoyl-CoA + Acetyl-CoA. Hexanoyl-CoA + Acetyl-CoA <=> CoA + 3-Oxooctanoyl-CoA (R04747, EC 2.3.1.16). Catalysed by acetyl-CoA acyltransferase: MTP16_09005.
21. Hexanoyl-CoA => trans-Hex-2-enoyl-CoA. Hexanoyl-CoA + FAD <=> trans-Hex-2-enoyl-CoA + FADH2 (R04751, EC 1.3.8.1). Catalysed by butyryl-CoA dehydrogenase: MTP16_04650.
22. trans-Hex-2-enoyl-CoA <=> (S)-Hydroxyhexanoyl-CoA. (S)-Hydroxyhexanoyl-CoA <=> trans-Hex-2-enoyl-CoA + H2O (R04749, EC 4.2.1.17). Catalysed by enoyl-CoA hydratase: MTP16_19755.
23. (S)-Hydroxyhexanoyl-CoA <=> 3-Oxohexanoyl-CoA. (S)-Hydroxyhexanoyl-CoA + NAD+ <=> 3-Oxohexanoyl-CoA + NADH + H+ (R04748, EC 1.1.1.35). Catalysed by 3-hydroxyacyl-CoA dehydrogenase: MTP16_08995.
24. 3-Oxohexanoyl-CoA <=> Butanoyl-CoA + Acetyl-CoA. Acetyl-CoA + Butanoyl-CoA <=> CoA + 3-Oxohexanoyl-CoA (R01177, EC 2.3.1.16, 2.3.1.9). Catalysed by acetyl-CoA C-acetyltransferase: MTP16_20000; acetyl-CoA acyltransferase: MTP16_09005.
25. Butanoyl-CoA <=> Crotonoyl-CoA. Butanoyl-CoA + FAD <=> FADH2 + Crotonoyl-CoA (R01175, EC 1.3.8.1). Catalysed by butyryl-CoA dehydrogenase: MTP16_04650.
26. Crotonoyl-CoA <=> (S)-3-Hydroxybutanoyl-CoA. (S)-3-Hydroxybutanoyl-CoA <=> Crotonoyl-CoA + H2O (R03026, EC 4.2.1.17). Catalysed by enoyl-CoA hydratase: MTP16_19755.
27. (S)-3-Hydroxybutanoyl-CoA <=> Acetoacetyl-CoA. (S)-3-Hydroxybutanoyl-CoA + NAD+ <=> Acetoacetyl-CoA + NADH + H+ (R01975, EC 1.1.1.35). Catalysed by 3-hydroxyacyl-CoA dehydrogenase: MTP16_08995.
28. Acetoacetyl-CoA <=> Acetyl-CoA. 2 Acetyl-CoA <=> CoA + Acetoacetyl-CoA (R00238, EC 2.3.1.16, 2.3.1.9). Catalysed by acetyl-CoA C-acetyltransferase: MTP16_20000; acetyl-CoA acyltransferase: MTP16_09005.

[Further reactions]
- Hexadecanoic acid => Palmitoyl-CoA. ATP + Hexadecanoic acid + CoA <=> AMP + Palmitoyl-CoA + Diphosphate (R01280, EC 6.2.1.3). Catalysed by long-chain-fatty-acid---CoA ligase: MTP16_08985.
- Hexadecanoyl-[acp] => 3-Oxostearoyl-[acp]. Hexadecanoyl-[acp] + Malonyl-[acyl-carrier protein] <=> 3-Oxostearoyl-[acp] + Acyl-carrier protein + CO2 (R07762, EC 2.3.1.179). Catalysed by 3-oxoacyl-[acyl-carrier-protein] synthase II: fabF.
- 3-Oxostearoyl-[acp] => (3R)-3-Hydroxyoctadecanoyl-[acyl-carrier protein]. 3-Oxostearoyl-[acp] + NADPH + H+ <=> (3R)-3-Hydroxyoctadecanoyl-[acyl-carrier protein] + NADP+ (R07763, EC 1.1.1.100). Catalysed by 3-oxoacyl-[acyl-carrier protein] reductase: MTP16_03405, MTP16_05715, MTP16_13805, fabG.
- (2E)-Octadecenoyl-[acp] => Octadecanoyl-[acyl-carrier protein]. (2E)-Octadecenoyl-[acp] + NADH + H+ <=> Octadecanoyl-[acyl-carrier protein] + NAD+ (R07765, EC 1.3.1.9). Catalysed by enoyl-[acyl-carrier protein] reductase I: MTP16_12285.
- Links Octadecanoyl-[acyl-carrier protein] and Oleoyl-[acyl-carrier protein]. Octadecanoyl-[acyl-carrier protein] + 2 Reduced ferredoxin + Oxygen + 2 H+ <=> Oleoyl-[acyl-carrier protein] + 2 Oxidized ferredoxin + 2 H2O (R03370, EC 1.14.19.2). Catalysed by acyl-[acyl-carrier protein] desaturase: MTP16_18540.
- Links Stearoyl-CoA and Oleoyl-CoA. Stearoyl-CoA + 2 Ferrocytochrome b5 + Oxygen + 2 H+ <=> Oleoyl-CoA + 2 Ferricytochrome b5 + 2 H2O (R02222, EC 1.14.19.1). Catalysed by stearoyl-CoA desaturase (Delta-9 desaturase): MTP16_00370.

The pathway described above: Fatty acid metabolism - Hymenobacter monticola
KEGG pathway hmt01212
Class: Pathway map

[Modules complete in this genome]
- beta-Oxidation, acyl-CoA synthesis (M00086)
- Fatty acid biosynthesis, initiation (M00082)
- Fatty acid biosynthesis, elongation (M00083)
